# Microbial metabolism in diverse environments - Candidatus Pelagibacter ubique
KEGG pathway pub01120
Organism: Candidatus Pelagibacter ubique (Prokaryotes > Bacteria > Alphaproteobacteria > Pelagibacter)
The steps and any description are KEGG's general ones. This genome's genes are matched to them by orthology.
Only part of this genome's gene assignments is listed here.
Class: Pathway map

[Pentose phosphate pathway, non-oxidative phase, fructose-6P => ribose-5P (module M00007, complete in this genome)]
1. D-Fructose 6-phosphate + D-Glyceraldehyde 3-phosphate <=> D-Erythrose 4-phosphate + D-Xylulose 5-phosphate (R01067, EC 2.2.1.1). Catalysed by transketolase: tktC (SAR11_0536), tktN (SAR11_0537), tktB (SAR11_0587).
2. D-Erythrose 4-phosphate + D-Fructose 6-phosphate <=> Sedoheptulose 7-phosphate + D-Glyceraldehyde 3-phosphate. Sedoheptulose 7-phosphate + D-Glyceraldehyde 3-phosphate <=> D-Erythrose 4-phosphate + D-Fructose 6-phosphate (R08575, EC 2.2.1.2). Catalysed by transaldolase: tal (SAR11_0577).
3. Sedoheptulose 7-phosphate + D-Glyceraldehyde 3-phosphate <=> D-Ribose 5-phosphate + D-Xylulose 5-phosphate (R01641, EC 2.2.1.1). Catalysed by transketolase: tktC, tktN, tktB.
4. D-Xylulose 5-phosphate <=> D-Ribulose 5-phosphate. D-Ribulose 5-phosphate <=> D-Xylulose 5-phosphate (R01529, EC 5.1.3.1). Catalysed by ribulose-phosphate 3-epimerase: rpe (SAR11_0317).
5. D-Ribulose 5-phosphate <=> D-Ribose 5-phosphate. D-Ribose 5-phosphate <=> D-Ribulose 5-phosphate (R01056, EC 5.3.1.6). Catalysed by ribose 5-phosphate isomerase B: rpiB (SAR11_1049).

[Methylcitrate cycle (module M00982, complete in this genome)]
1. Oxaloacetate + Propanoyl-CoA <=> 2-Methylcitrate. 2-Methylcitrate + CoA <=> Propanoyl-CoA + Oxaloacetate + H2O (R00931, EC 2.3.3.5). Catalysed by 2-methylcitrate synthase: prpC (SAR11_1156).
2. 2-Methylcitrate <=> 2-Methyl-trans-aconitate. Reaction R11263.
3. 2-Methyl-trans-aconitate <=> (Z)-But-2-ene-1,2,3-tricarboxylate. Reaction R11264.
* Alternative to steps 2-3: 2-Methylcitrate <=> (Z)-But-2-ene-1,2,3-tricarboxylate. 2-Methylcitrate <=> (Z)-But-2-ene-1,2,3-tricarboxylate + H2O (R04424, EC 4.2.1.79). Catalysed by 2-methylcitrate dehydratase: prpD (SAR11_1154).
4. (Z)-But-2-ene-1,2,3-tricarboxylate <=> (2S,3R)-3-Hydroxybutane-1,2,3-tricarboxylate. (2S,3R)-3-Hydroxybutane-1,2,3-tricarboxylate <=> (Z)-But-2-ene-1,2,3-tricarboxylate + H2O (R04425, EC 4.2.1.99). Catalysed by aconitate hydratase A / 2-methylisocitrate dehydratase: acnA (SAR11_1324).
5. (2S,3R)-3-Hydroxybutane-1,2,3-tricarboxylate <=> Succinate. (2S,3R)-3-Hydroxybutane-1,2,3-tricarboxylate <=> Pyruvate + Succinate (R00409, EC 4.1.3.30). Catalysed by isocitrate/methylisocitrate lyase: aceA (SAR11_1240); methylisocitrate lyase: prpB (SAR11_1155).
6. Succinate <=> Fumarate. Quinone + Succinate <=> Hydroquinone + Fumarate (R02164, EC 1.3.5.1). Catalysed by succinate dehydrogenase flavoprotein subunit: sdhA (SAR11_0243); succinate dehydrogenase iron-sulfur subunit: sdhB (SAR11_0242); succinate dehydrogenase cytochrome b subunit: sdhC (SAR11_1721); succinate dehydrogenase membrane anchor subunit: SAR11_0244.
7. Fumarate <=> (S)-Malate. (S)-Malate <=> Fumarate + H2O (R01082, EC 4.2.1.2). Catalysed by fumarate hydratase, class II: fumC (SAR11_0012).
8. (S)-Malate <=> Oxaloacetate. (S)-Malate + NAD+ <=> Oxaloacetate + NADH + H+ (R00342, EC 1.1.1.37). Catalysed by malate dehydrogenase: mdh (SAR11_0240).

[CAM (Crassulacean acid metabolism), light (module M00169, complete in this genome)]
1. (S)-Malate <=> Pyruvate + CO2. (S)-Malate + NADP+ <=> Pyruvate + CO2 + NADPH + H+ (R00216, EC 1.1.1.40). Catalysed by malate dehydrogenase (oxaloacetate-decarboxylating)(NADP+): maeB (SAR11_0375).
2. Pyruvate <=> Phosphoenolpyruvate. ATP + Pyruvate + Orthophosphate <=> AMP + Phosphoenolpyruvate + Diphosphate (R00206, EC 2.7.9.1). Catalysed by pyruvate, orthophosphate dikinase: ppdk (SAR11_0618).

[Reductive pentose phosphate cycle (Calvin cycle) (module M00165, partly present)]
1. CO2 + D-Ribulose 1,5-bisphosphate <=> 3-Phospho-D-glycerate. Reaction R00024.
2. 3-Phospho-D-glycerate <=> 3-Phospho-D-glyceroyl phosphate. ATP + 3-Phospho-D-glycerate <=> ADP + 3-Phospho-D-glyceroyl phosphate (R01512, EC 2.7.2.3). Catalysed by phosphoglycerate kinase: pgk (SAR11_0585).
3. 3-Phospho-D-glyceroyl phosphate <=> D-Glyceraldehyde 3-phosphate. D-Glyceraldehyde 3-phosphate + Orthophosphate + NAD+ <=> 3-Phospho-D-glyceroyl phosphate + NADH + H+ (R01061, EC 1.2.1.12). Catalysed by glyceraldehyde 3-phosphate dehydrogenase (phosphorylating): gap (SAR11_0586).
4. D-Glyceraldehyde 3-phosphate <=> Glycerone phosphate (R01015, EC 5.3.1.1). Catalysed by triosephosphate isomerase (TIM): tpiA (SAR11_0927).
5. D-Glyceraldehyde 3-phosphate + Glycerone phosphate <=> D-Fructose 1,6-bisphosphate. D-Fructose 1,6-bisphosphate <=> Glycerone phosphate + D-Glyceraldehyde 3-phosphate (R01068, EC 4.1.2.13). Catalysed by fructose-bisphosphate aldolase, class I: fbaB (SAR11_0584).
6. D-Fructose 1,6-bisphosphate <=> D-Fructose 6-phosphate. D-Fructose 1,6-bisphosphate + H2O <=> D-Fructose 6-phosphate + Orthophosphate (R00762, EC 3.1.3.11). Catalysed by fructose-1,6-bisphosphatase II / sedoheptulose-1,7-bisphosphatase: glpX (SAR11_1009).
7. D-Fructose 6-phosphate + D-Glyceraldehyde 3-phosphate <=> D-Erythrose 4-phosphate + D-Xylulose 5-phosphate. Reaction R01067 (tktC, tktN, tktB), as in step 1 of module M00007.
8. D-Erythrose 4-phosphate + Glycerone phosphate <=> Sedoheptulose 1,7-bisphosphate. Sedoheptulose 1,7-bisphosphate <=> Glycerone phosphate + D-Erythrose 4-phosphate (R01829, EC 4.1.2.13). Catalysed by fructose-bisphosphate aldolase, class I: fbaB.
9. From the product of step 7: D-Erythrose 4-phosphate + D-Fructose 6-phosphate <=> Sedoheptulose 7-phosphate + D-Glyceraldehyde 3-phosphate. Reaction R08575 (tal), as in step 2 of module M00007.
10. From the product of step 8: Sedoheptulose 1,7-bisphosphate <=> Sedoheptulose 7-phosphate. Sedoheptulose 1,7-bisphosphate + H2O <=> Sedoheptulose 7-phosphate + Orthophosphate (R01845, EC 3.1.3.11, 3.1.3.37). Catalysed by fructose-1,6-bisphosphatase II / sedoheptulose-1,7-bisphosphatase: glpX.
11. Sedoheptulose 7-phosphate + D-Glyceraldehyde 3-phosphate <=> D-Ribose 5-phosphate + D-Xylulose 5-phosphate. Reaction R01641 (tktC, tktN, tktB), as in step 3 of module M00007.
12. D-Ribose 5-phosphate <=> D-Ribulose 5-phosphate. Reaction R01056 (rpiB), as in step 5 of module M00007.
13. From the product of step 11: D-Xylulose 5-phosphate <=> D-Ribulose 5-phosphate. Reaction R01529 (rpe), as in step 4 of module M00007.
14. D-Ribulose 5-phosphate <=> D-Ribulose 1,5-bisphosphate. Reaction R01523.

[Reductive citrate cycle (Arnon-Buchanan cycle) (module M00173, partly present)]
1. Acetyl-CoA <=> Pyruvate. Reaction R01196 or R10866.
2. Pyruvate <=> Phosphoenolpyruvate. Reaction R00206 (ppdk), as in step 2 of module M00169.
3. Phosphoenolpyruvate <=> Oxaloacetate. Orthophosphate + Oxaloacetate <=> H2O + Phosphoenolpyruvate + CO2 (R00345, EC 4.1.1.31). Catalysed by phosphoenolpyruvate carboxylase: ppc (SAR11_0780).
4. Oxaloacetate <=> (S)-Malate. Reaction R00342 (mdh), as in step 8 of module M00982.
5. (S)-Malate <=> Fumarate. Reaction R01082 (fumC), as in step 7 of module M00982.
6. Fumarate <=> Succinate. Reaction R02164 (sdhA, sdhB, sdhC, SAR11_0244), as in step 6 of module M00982.
7. Succinate <=> Succinyl-CoA. ATP + Succinate + CoA <=> ADP + Orthophosphate + Succinyl-CoA (R00405, EC 6.2.1.5). Catalysed by succinyl-CoA synthetase alpha subunit: sucD (SAR11_0238); succinyl-CoA synthetase beta subunit: sucC (SAR11_0239).
8. Succinyl-CoA <=> 2-Oxoglutarate. Reaction R01197.
9. 2-Oxoglutarate <=> Isocitrate. Isocitrate + NADP+ <=> 2-Oxoglutarate + CO2 + NADPH + H+ (R00267, EC 1.1.1.42). Catalysed by isocitrate dehydrogenase: icdA (SAR11_0644).
10. Isocitrate <=> cis-Aconitate. Isocitrate <=> cis-Aconitate + H2O (R01900, EC 4.2.1.3). Catalysed by aconitate hydratase A / 2-methylisocitrate dehydratase: acnA.
11. cis-Aconitate <=> Citrate. Citrate <=> cis-Aconitate + H2O (R01325, EC 4.2.1.3). Catalysed by aconitate hydratase A / 2-methylisocitrate dehydratase: acnA.
12. Citrate <=> (3S)-Citryl-CoA. Reaction R01322.
13. (3S)-Citryl-CoA <=> Oxaloacetate + Acetyl-CoA. Reaction R00354.

[Pentose phosphate pathway (Pentose phosphate cycle) (module M00004, partly present)]
1. beta-D-Glucose 6-phosphate <=> D-Glucono-1,5-lactone 6-phosphate. Reaction R02736 or R10907.
2. D-Glucono-1,5-lactone 6-phosphate <=> 6-Phospho-D-gluconate. Reaction R02035.
3. 6-Phospho-D-gluconate <=> D-Ribulose 5-phosphate. Reaction R01528 or R10221.
4. D-Ribulose 5-phosphate <=> D-Xylulose 5-phosphate. Reaction R01529 (rpe), as in step 4 of module M00007.
5. From the product of step 3: D-Ribulose 5-phosphate <=> D-Ribose 5-phosphate. Reaction R01056 (rpiB), as in step 5 of module M00007.
6. D-Ribose 5-phosphate + D-Xylulose 5-phosphate <=> Sedoheptulose 7-phosphate + D-Glyceraldehyde 3-phosphate. Reaction R01641 (tktC, tktN, tktB), as in step 3 of module M00007.
7. Sedoheptulose 7-phosphate + D-Glyceraldehyde 3-phosphate <=> D-Erythrose 4-phosphate + D-Fructose 6-phosphate. Reaction R08575 (tal), as in step 2 of module M00007.
8. D-Erythrose 4-phosphate + D-Xylulose 5-phosphate <=> D-Fructose 6-phosphate + D-Glyceraldehyde 3-phosphate. Reaction R01067 (tktC, tktN, tktB), as in step 1 of module M00007.
9. D-Fructose 6-phosphate <=> alpha-D-Glucose 6-phosphate. alpha-D-Glucose 6-phosphate <=> D-Fructose 6-phosphate (R13199, EC 5.3.1.9). Catalysed by glucose-6-phosphate isomerase: pgi (SAR11_0155).
10. alpha-D-Glucose 6-phosphate <=> beta-D-Glucose 6-phosphate (R02739, EC 5.3.1.9). Catalysed by glucose-6-phosphate isomerase: pgi.

[Dimethylsulfoniopropionate (DMSP) degradation, demethylation pathway, DMSP => methanethiol (module M00990, partly present)]
1. S,S-Dimethyl-beta-propiothetin <=> 3-(Methylthio)propanoate. S,S-Dimethyl-beta-propiothetin + Tetrahydrofolate <=> 3-(Methylthio)propanoate + 5-Methyltetrahydrofolate (R10333, EC 2.1.1.269). Catalysed by dimethylsulfoniopropionate demethylase: SAR11_0246.
2. 3-(Methylthio)propanoate <=> 3-(Methylthio)propanoyl-CoA. ATP + 3-(Methylthio)propanoate + CoA <=> AMP + Diphosphate + 3-(Methylthio)propanoyl-CoA (R10820, EC 6.2.1.44). Catalysed by 3-(methylthio)propionyl---CoA ligase: fadD (SAR11_0248).
3. 3-(Methylthio)propanoyl-CoA <=> 3-(Methylthio)acryloyl-CoA. 3-(Methylthio)propanoyl-CoA + Acceptor <=> 3-(Methylthio)acryloyl-CoA + Reduced acceptor (R11130, EC 1.3.99.41). Catalysed by 3-(methylsulfanyl)propanoyl-CoA dehydrogenase: mmgC (SAR11_0249).
4. 3-(Methylthio)acryloyl-CoA <=> Methanethiol + Acetaldehyde. Reaction R10936.

[Further reactions]
* Acetyl-CoA <=> Malonyl-CoA. ATP + Acetyl-CoA + HCO3- <=> ADP + Orthophosphate + Malonyl-CoA (R00742, EC 6.4.1.2). Catalysed by acetyl-CoA carboxylase, biotin carboxylase subunit: SAR11_0726; acetyl-CoA carboxylase carboxyl transferase subunit alpha: accA (SAR11_0511); acetyl-CoA carboxylase carboxyl transferase subunit beta: accD (SAR11_0486); acetyl-CoA carboxylase biotin carboxyl carrier protein: accB (SAR11_0727).
* Propenoyl-CoA <=> Propanoyl-CoA. Propanoyl-CoA + NADP+ <=> Propenoyl-CoA + NADPH + H+ (R00919, EC 1.3.1.-). Catalysed by acrylyl-CoA reductase (NADPH): yhdH (SAR11_1244).
* (S)-3-Hydroxybutanoyl-CoA <=> Acetoacetyl-CoA. (S)-3-Hydroxybutanoyl-CoA + NAD+ <=> Acetoacetyl-CoA + NADH + H+ (R01975, EC 1.1.1.35). Catalysed by 3-hydroxyacyl-CoA dehydrogenase: fadB (SAR11_1333).
* Acetoacetyl-CoA <=> Acetyl-CoA. 2 Acetyl-CoA <=> CoA + Acetoacetyl-CoA (R00238, EC 2.3.1.9). Catalysed by acetyl-CoA C-acetyltransferase: thlA (SAR11_0428).
* 2-Hydroxy-2,4-pentadienoate <=> 4-Hydroxy-2-oxopentanoate. 2-Hydroxy-2,4-pentadienoate + H2O <=> 4-Hydroxy-2-oxopentanoate (R02601, EC 4.2.1.80). Catalysed by 2-keto-4-pentenoate hydratase: SAR11_0854.
* Oxaloacetate + Acetyl-CoA <=> Citrate. Citrate + CoA <=> Acetyl-CoA + H2O + Oxaloacetate (R00351, EC 2.3.3.5). Catalysed by 2-methylcitrate synthase: prpC.
* Isocitrate <=> Oxalosuccinate. Isocitrate + NADP+ <=> Oxalosuccinate + NADPH + H+ (R01899, EC 1.1.1.42). Catalysed by isocitrate dehydrogenase: icdA.
* Oxalosuccinate <=> 2-Oxoglutarate. Oxalosuccinate <=> 2-Oxoglutarate + CO2 (R00268, EC 1.1.1.42). Catalysed by isocitrate dehydrogenase: icdA.
* 2-Oxoglutarate <=> L-Glutamate. L-Glutamate + NADP+ + H2O <=> 2-Oxoglutarate + Ammonia + NADPH + H+ (R00248, EC 1.4.1.13, 1.4.1.3). Catalysed by glutamate dehydrogenase (NAD(P)+): gdhA (SAR11_1187); glutamate synthase (NADPH) large chain: gltB (SAR11_0434); glutamate synthase (NADPH) small chain: gltD (SAR11_0433).
* 5-Oxopentanoate <=> Glutarate. 5-Oxopentanoate + NAD+ + H2O <=> Glutarate + NADH + H+ (R02401, EC 1.2.1.20). Catalysed by succinate-semialdehyde dehydrogenase / glutarate-semialdehyde dehydrogenase: gabD (SAR11_0766).
* Glutarate + 2-Oxoglutarate <=> (S)-2-Hydroxyglutarate + Succinate. Glutarate + 2-Oxoglutarate + Oxygen <=> (S)-2-Hydroxyglutarate + Succinate + CO2 (R12216, EC 1.14.11.64). Catalysed by glutarate dioxygenase: gab (SAR11_1354).
* Delta1-Piperideine-2-carboxylate <=> L-Pipecolate. L-Pipecolate + NADP+ <=> Delta1-Piperideine-2-carboxylate + NADPH + H+ (R02203, EC 1.5.1.21). Catalysed by delta1-piperideine-2-carboxylate reductase: yiaK (SAR11_0966).
* Glycine <=> L-Serine. 5,10-Methylenetetrahydrofolate + Glycine + H2O <=> Tetrahydrofolate + L-Serine (R00945, EC 2.1.2.1). Catalysed by glycine hydroxymethyltransferase: glyA (SAR11_1048).
* 2-Phospho-D-glycerate <=> Phosphoenolpyruvate. 2-Phospho-D-glycerate <=> Phosphoenolpyruvate + H2O (R00658, EC 4.2.1.11). Catalysed by enolase 1/2/3: eno (SAR11_0939).
* Acetate <=> Acetyl-CoA. ATP + Acetate + CoA <=> AMP + Diphosphate + Acetyl-CoA (R00235, EC 6.2.1.1). Catalysed by acetyl-CoA synthetase: acsA (SAR11_0314).
* Formate + Tetrahydrofolate <=> 10-Formyltetrahydrofolate. Tetrahydrofolate + Formate + ATP <=> ADP + Orthophosphate + 10-Formyltetrahydrofolate (R00943, EC 6.3.4.3). Catalysed by formate--tetrahydrofolate ligase: fhs (SAR11_1285).
* 10-Formyltetrahydrofolate <=> 5,10-Methenyltetrahydrofolate. 5,10-Methenyltetrahydrofolate + H2O <=> 10-Formyltetrahydrofolate + H+ (R01655, EC 3.5.4.9). Catalysed by methylenetetrahydrofolate dehydrogenase (NADP+) / methenyltetrahydrofolate cyclohydrolase: folD (SAR11_0307).
* 5,10-Methenyltetrahydrofolate <=> 5,10-Methylenetetrahydrofolate. 5,10-Methylenetetrahydrofolate + NADP+ <=> 5,10-Methenyltetrahydrofolate + NADPH (R01220, EC 1.5.1.5). Catalysed by methylenetetrahydrofolate dehydrogenase (NADP+) / methenyltetrahydrofolate cyclohydrolase: folD.
* 5,10-Methylenetetrahydrofolate <=> 5-Methyltetrahydrofolate. 5-Methyltetrahydrofolate + NAD+ <=> 5,10-Methylenetetrahydrofolate + NADH + H+ (R07168, EC 1.5.1.54). Catalysed by methylenetetrahydrofolate reductase (NADH): metF (SAR11_1264).
* Maleic acid <=> Fumarate (R01087, EC 5.2.1.1). Catalysed by maleate isomerase: SAR11_1339.
* (2R)-3-Sulfolactate <=> 3-Sulfopyruvate. (2R)-3-Sulfolactate + NAD+ <=> 3-Sulfopyruvate + NADH + H+ (R07136, EC 1.1.1.37). Catalysed by malate dehydrogenase: mdh.
* L-Aspartate <=> 4-Phospho-L-aspartate. ATP + L-Aspartate <=> ADP + 4-Phospho-L-aspartate (R00480, EC 2.7.2.4). Catalysed by aspartate kinase: lysC (SAR11_0516).
* 4-Phospho-L-aspartate <=> L-Aspartate 4-semialdehyde. L-Aspartate 4-semialdehyde + Orthophosphate + NADP+ <=> 4-Phospho-L-aspartate + NADPH + H+ (R02291, EC 1.2.1.11). Catalysed by aspartate-semialdehyde dehydrogenase: asd (SAR11_0245).
* 3-Oxopropanoate <=> Acetyl-CoA. 3-Oxopropanoate + CoA + NAD+ <=> Acetyl-CoA + CO2 + NADH + H+ (R00705, EC 1.2.1.18, 1.2.1.27). Catalysed by malonate-semialdehyde dehydrogenase (acetylating) / methylmalonate-semialdehyde dehydrogenase: mmsA (SAR11_0241).
* 3-Oxopropanoate <=> Acetyl-CoA. 3-Oxopropanoate + CoA + NADP+ <=> Acetyl-CoA + CO2 + NADPH + H+ (R00706, EC 1.2.1.18). Catalysed by malonate-semialdehyde dehydrogenase (acetylating) / methylmalonate-semialdehyde dehydrogenase: mmsA.
* Adenylyl sulfate <=> 3'-Phosphoadenylyl sulfate. ATP + Adenylyl sulfate <=> ADP + 3'-Phosphoadenylyl sulfate (R00509, EC 2.7.1.25). Catalysed by adenylylsulfate kinase: cysC (SAR11_1262).
* Adenylyl sulfate <=> Sulfite. AMP + Sulfite + FAD <=> Adenylyl sulfate + FADH2 (R08553, EC 1.8.99.2). Catalysed by adenylylsulfate reductase, subunit A: aprA (SAR11_0837); adenylylsulfate reductase, subunit B: aprB (SAR11_0836).
* Ectoine <=> N(alpha)-Acetyl-L-2,4-diaminobutyrate. Ectoine + H2O <=> N(alpha)-Acetyl-L-2,4-diaminobutyrate (R09800, EC 3.5.4.44). Catalysed by ectoine hydrolase: y4tM (SAR11_1338).
* Acetaldehyde <=> Acetate. Acetaldehyde + NAD+ + H2O <=> Acetate + NADH + H+ (R00710, EC 1.2.1.3). Catalysed by aldehyde dehydrogenase (NAD+): SAR11_0862, SAR11_1328.
* Acetaldehyde <=> Acetate. Acetaldehyde + NADP+ + H2O <=> Acetate + NADPH + H+ (R00711, EC 1.2.1.-). Catalysed by aldehyde dehydrogenase: aldA (SAR11_0756).
* Glycolate <=> Glyoxylate. Glycolate + Oxygen <=> Glyoxylate + Hydrogen peroxide (R00475, EC 1.1.3.15). Catalysed by glycolate dehydrogenase FAD-linked subunit: glcD (SAR11_0278); glycolate dehydrogenase FAD-binding subunit: glcE (SAR11_0277); glycolate dehydrogenase iron-sulfur subunit: glcF (SAR11_0276).
* Glycolate <=> Glyoxylate. Glycolate + Acceptor <=> Glyoxylate + Reduced acceptor (R00476, EC 1.1.99.14). Catalysed by glycolate dehydrogenase FAD-linked subunit: glcD; glycolate dehydrogenase FAD-binding subunit: glcE; glycolate dehydrogenase iron-sulfur subunit: glcF.
* (S)-Malate <=> Glyoxylate. (S)-Malate + CoA <=> Acetyl-CoA + H2O + Glyoxylate (R00472, EC 2.3.3.9). Catalysed by malate synthase: glcB (SAR11_0510).
* Pyruvate <=> Acetyl-CoA. Pyruvate + CoA + NAD+ <=> Acetyl-CoA + CO2 + NADH + H+ (R00209, EC 1.2.1.104). Catalysed by pyruvate dehydrogenase E1 component: aceE (SAR11_0429); dihydrolipoyl dehydrogenase: pdhD (SAR11_0235); pyruvate dehydrogenase E2 component (dihydrolipoyllysine-residue acetyltransferase): aceF (SAR11_0430).
* Succinate semialdehyde <=> Succinate. Succinate semialdehyde + NAD+ + H2O <=> Succinate + NADH + H+ (R00713, EC 1.2.1.16). Catalysed by succinate-semialdehyde dehydrogenase / glutarate-semialdehyde dehydrogenase: gabD.
* Succinate semialdehyde <=> Succinate. Succinate semialdehyde + NADP+ + H2O <=> Succinate + NADPH + H+ (R00714, EC 1.2.1.16, 1.2.1.79). Catalysed by succinate-semialdehyde dehydrogenase / glutarate-semialdehyde dehydrogenase: gabD.
* L-Glutamate <=> L-Glutamine. 2 L-Glutamate + NADP+ <=> L-Glutamine + 2-Oxoglutarate + NADPH + H+ (R00114, EC 1.4.1.13). Catalysed by glutamate synthase (NADPH) large chain: gltB; glutamate synthase (NADPH) small chain: gltD.
* L-Glutamate <=> 2-Oxoglutarate. L-Glutamate + NAD+ + H2O <=> 2-Oxoglutarate + Ammonia + NADH + H+ (R00243, EC 1.4.1.3). Catalysed by glutamate dehydrogenase (NAD(P)+): gdhA.
* 2-Oxoglutarate <=> Succinyl-CoA. 2-Oxoglutarate + CoA + NAD+ <=> Succinyl-CoA + CO2 + NADH + H+ (R08549, EC 1.2.1.105). Catalysed by 2-oxoglutarate dehydrogenase E1 component: sucA (SAR11_0237); dihydrolipoyl dehydrogenase: pdhD; 2-oxoglutarate dehydrogenase E2 component (dihydrolipoamide succinyltransferase): sucB (SAR11_0236).
* L-Glutamate <=> L-Glutamyl-tRNA(Glu). tRNA(Glu) + L-Glutamate + ATP <=> L-Glutamyl-tRNA(Glu) + Diphosphate + AMP (R05578, EC 6.1.1.17). Catalysed by glutamyl-tRNA synthetase: gltX (SAR11_0920).
* 5-Aminolevulinate <=> Porphobilinogen. 2 5-Aminolevulinate <=> Porphobilinogen + 2 H2O (R00036, EC 4.2.1.24). Catalysed by porphobilinogen synthase: hemB (SAR11_1051).
* Porphobilinogen <=> Hydroxymethylbilane. 4 Porphobilinogen + H2O <=> Hydroxymethylbilane + 4 Ammonia (R00084, EC 2.5.1.61). Catalysed by hydroxymethylbilane synthase: hemC (SAR11_0310).
* Hydroxymethylbilane <=> Uroporphyrinogen III. Hydroxymethylbilane <=> Uroporphyrinogen III + H2O (R03165, EC 4.2.1.75). Catalysed by uroporphyrinogen-III synthase: hemD (SAR11_0309).
* Isocitrate <=> Glyoxylate. Isocitrate <=> Succinate + Glyoxylate (R00479, EC 4.1.3.1). Catalysed by isocitrate/methylisocitrate lyase: aceA.
* D-Ribose 5-phosphate <=> 5-Phospho-alpha-D-ribose 1-diphosphate. ATP + D-Ribose 5-phosphate <=> AMP + 5-Phospho-alpha-D-ribose 1-diphosphate (R01049, EC 2.7.6.1). Catalysed by ribose-phosphate pyrophosphokinase: prsA (SAR11_0094).
* L-Serine <=> O-Acetyl-L-serine. L-Serine + Acetyl-CoA <=> O-Acetyl-L-serine + CoA (R00586, EC 2.3.1.30). Catalysed by serine O-acetyltransferase: cysE (SAR11_0790).
* Hydrogen sulfide + O-Acetyl-L-serine <=> Acetate + L-Cysteine. O-Acetyl-L-serine + Hydrogen sulfide <=> L-Cysteine + Acetate (R00897, EC 2.5.1.47). Catalysed by cysteine synthase: cysK (SAR11_0789).
* L-Serine <=> 5,10-Methylenetetrahydromethanopterin. L-Serine + 5,6,7,8-Tetrahydromethanopterin <=> 5,10-Methylenetetrahydromethanopterin + Glycine + H2O (R09099, EC 2.1.2.1). Catalysed by glycine hydroxymethyltransferase: glyA.
* 2-Phospho-D-glycerate <=> 3-Phospho-D-glycerate (R01518, EC 5.4.2.11). Catalysed by 2,3-bisphosphoglycerate-dependent phosphoglycerate mutase: gpmA (SAR11_0193).
* alpha-D-Glucose 6-phosphate <=> beta-D-Fructose 6-phosphate (R02740, EC 5.3.1.9). Catalysed by glucose-6-phosphate isomerase: pgi.
* Formate <=> CO2. Formate + NAD+ <=> H+ + CO2 + NADH (R00519, EC 1.17.1.9). Catalysed by formate dehydrogenase major subunit: fdhF (SAR11_0679).
* S-(Hydroxymethyl)glutathione <=> S-Formylglutathione. S-(Hydroxymethyl)glutathione + NAD+ <=> S-Formylglutathione + NADH + H+ (R06983, EC 1.1.1.284). Catalysed by S-(hydroxymethyl)glutathione dehydrogenase / alcohol dehydrogenase: SAR11_0529.
* Methylamine <=> N-Methyl-L-glutamate. Methylamine + L-Glutamate <=> Ammonia + N-Methyl-L-glutamate (R01586, EC 2.1.1.21). Catalysed by methylamine---glutamate N-methyltransferase subunit A: SAR11_1306, glxB (SAR11_1313); methylamine---glutamate N-methyltransferase subunit B: SAR11_1307, glxC (SAR11_1314); methylamine---glutamate N-methyltransferase subunit C: SAR11_0141, SAR11_1308, glxD (SAR11_1315).
* N-Methyl-L-glutamate <=> Formaldehyde. N-Methyl-L-glutamate + Acceptor + H2O <=> L-Glutamate + Formaldehyde + Reduced acceptor (R00609, EC 1.5.99.5). Catalysed by methylglutamate dehydrogenase subunit A: soxB2 (SAR11_1284); methylglutamate dehydrogenase subunit B: soxD2 (SAR11_1283); methylglutamate dehydrogenase subunit C: soxA2 (SAR11_1282); methylglutamate dehydrogenase subunit D: soxG2 (SAR11_1281).
* L-Aspartate 4-semialdehyde <=> (2S,4S)-4-Hydroxy-2,3,4,5-tetrahydrodipicolinate. L-Aspartate 4-semialdehyde + Pyruvate <=> (2S,4S)-4-Hydroxy-2,3,4,5-tetrahydrodipicolinate + H2O (R10147, EC 4.3.3.7). Catalysed by 4-hydroxy-tetrahydrodipicolinate synthase: SAR11_0175, dapA (SAR11_1062).
* 5-Hydroxyectoine <=> (2S,3S)-2-Acetamido-3-hydroxy-4-aminobutyrate. 5-Hydroxyectoine + H2O <=> (2S,3S)-2-Acetamido-3-hydroxy-4-aminobutyrate (R13638, EC 3.5.4.44). Catalysed by ectoine hydrolase: y4tM.
* 3-Hydroxypimeloyl-CoA <=> 3-Oxopimeloyl-CoA. 3-Hydroxypimeloyl-CoA + NAD+ <=> 3-Oxopimeloyl-CoA + NADH + H+ (R05305, EC 1.1.1.35). Catalysed by 3-hydroxyacyl-CoA dehydrogenase: fadB.
* Ammonia <=> L-Glutamine. ATP + L-Glutamate + Ammonia <=> ADP + Orthophosphate + L-Glutamine (R00253, EC 6.3.1.2). Catalysed by glutamine synthetase: glnA (SAR11_0747), SAR11_1305, glnT (SAR11_1316).
* 3'-Phosphoadenylyl sulfate <=> Adenylyl sulfate. 3'-Phosphoadenylyl sulfate + H2O <=> Adenylyl sulfate + Orthophosphate (R00508, EC 3.1.3.7). Catalysed by 3'(2'), 5'-bisphosphate nucleotidase: cysQ (SAR11_0826).
* Thiosulfate <=> Sulfite. Thiosulfate + Cyanide ion <=> Sulfite + Thiocyanate (R01931, EC 2.8.1.1). Catalysed by thiosulfate/3-mercaptopyruvate sulfurtransferase: sseA (SAR11_0189).
* D-Glucose 1-phosphate <=> UDP-glucose. UTP + D-Glucose 1-phosphate <=> Diphosphate + UDP-glucose (R00289, EC 2.7.7.9). Catalysed by UTP--glucose-1-phosphate uridylyltransferase: galU (SAR11_1087).
* UDP-glucose <=> UDP-glucuronate. UDP-glucose + H2O + 2 NAD+ <=> UDP-glucuronate + 2 NADH + 2 H+ (R00286, EC 1.1.1.22). Catalysed by UDPglucose 6-dehydrogenase: ugd (SAR11_1086).
* Ethanol <=> Acetaldehyde. Ethanol + NAD+ <=> Acetaldehyde + NADH + H+ (R00754, EC 1.1.1.1). Catalysed by S-(hydroxymethyl)glutathione dehydrogenase / alcohol dehydrogenase: SAR11_0529.
* D-Fructose 1-phosphate <=> Glycerone phosphate. D-Fructose 1-phosphate <=> Glycerone phosphate + D-Glyceraldehyde (R02568, EC 4.1.2.13). Catalysed by fructose-bisphosphate aldolase, class I: fbaB.
* D-Glucose 1-phosphate <=> alpha-D-Glucose 6-phosphate (R00959, EC 5.4.2.2). Catalysed by phosphomannomutase / phosphoglucomutase: manB (SAR11_1160).
* Pyridoxamine <=> Pyridoxal. Pyridoxamine + H2O + Oxygen <=> Pyridoxal + Ammonia + Hydrogen peroxide (R01710, EC 1.4.3.5). Catalysed by pyridoxamine 5'-phosphate oxidase: pdxH (SAR11_0613), SAR11_1197.
* Pyridoxine <=> Pyridoxal. Pyridoxine + Oxygen <=> Pyridoxal + Hydrogen peroxide (R01711, EC 1.4.3.5). Catalysed by pyridoxamine 5'-phosphate oxidase: pdxH, SAR11_1197.
* L-Homoserine <=> O-Phospho-L-homoserine. ATP + L-Homoserine <=> ADP + O-Phospho-L-homoserine (R01771, EC 2.7.1.39). Catalysed by homoserine kinase type II: thrB (SAR11_0125).
* O-Phospho-L-homoserine <=> L-Threonine. O-Phospho-L-homoserine + H2O <=> L-Threonine + Orthophosphate (R01466, EC 4.2.3.1). Catalysed by threonine synthase: thrC (SAR11_0128).
* L-Threonine <=> Glycine. L-Threonine <=> Glycine + Acetaldehyde (R00751, EC 4.1.2.48). Catalysed by threonine aldolase: SAR11_0689.
* L-Homoserine <=> L-Aspartate 4-semialdehyde. L-Homoserine + NAD+ <=> L-Aspartate 4-semialdehyde + NADH + H+ (R01773, EC 1.1.1.3). Catalysed by homoserine dehydrogenase: hom (SAR11_1025).
* L-Homoserine <=> L-Aspartate 4-semialdehyde. L-Homoserine + NADP+ <=> L-Aspartate 4-semialdehyde + NADPH + H+ (R01775, EC 1.1.1.3). Catalysed by homoserine dehydrogenase: hom.
* L-Homoserine <=> O-Succinyl-L-homoserine. Succinyl-CoA + L-Homoserine <=> CoA + O-Succinyl-L-homoserine (R01777, EC 2.3.1.46). Catalysed by homoserine O-acetyltransferase/O-succinyltransferase: metX (SAR11_0217).
* 2-Dehydro-3-deoxy-L-rhamnonate <=> 2,4-Diketo-3-deoxy-L-fuconate. 2-Dehydro-3-deoxy-L-rhamnonate + NAD+ <=> 2,4-Diketo-3-deoxy-L-fuconate + NADH + H+ (R11339, EC 1.1.1.401). Catalysed by 2-dehydro-3-deoxy-L-rhamnonate dehydrogenase (NAD+): SAR11_0767, SAR11_0846, SAR11_0869.
* 2,4-Diketo-3-deoxy-L-fuconate <=> (S)-Lactate. 2,4-Diketo-3-deoxy-L-fuconate + H2O <=> (S)-Lactate + Pyruvate (R10691, EC 3.7.1.26). Catalysed by 2,4-didehydro-3-deoxy-L-rhamnonate hydrolase: hpaG (SAR11_0779).
* Trimethylamine N-oxide <=> Dimethylamine. Trimethylamine N-oxide <=> Dimethylamine + Formaldehyde (R02512, EC 4.1.2.32). Catalysed by trimethylamine-oxide aldolase: SAR11_1303.
* N-Succinyl-LL-2,6-diaminoheptanedioate <=> LL-2,6-Diaminoheptanedioate. N-Succinyl-LL-2,6-diaminoheptanedioate + H2O <=> Succinate + LL-2,6-Diaminoheptanedioate (R02734, EC 3.5.1.18). Catalysed by succinyl-diaminopimelate desuccinylase: dapE (SAR11_0462).
* LL-2,6-Diaminoheptanedioate <=> meso-2,6-Diaminoheptanedioate (R02735, EC 5.1.1.7). Catalysed by diaminopimelate epimerase: dapF (SAR11_0257).
* meso-2,6-Diaminoheptanedioate <=> L-Lysine. meso-2,6-Diaminoheptanedioate <=> L-Lysine + CO2 (R00451, EC 4.1.1.20). Catalysed by diaminopimelate decarboxylase: lysA (SAR11_0413).
* D-Allose 6-phosphate <=> D-Allulose 6-phosphate (R09030, EC 5.3.1.6). Catalysed by ribose 5-phosphate isomerase B: rpiB.
* 2,3,4,5-Tetrahydrodipicolinate <=> (2S,4S)-4-Hydroxy-2,3,4,5-tetrahydrodipicolinate. 2,3,4,5-Tetrahydrodipicolinate + NAD+ + H2O <=> (2S,4S)-4-Hydroxy-2,3,4,5-tetrahydrodipicolinate + NADH + H+ (R04198, EC 1.17.1.8). Catalysed by 4-hydroxy-tetrahydrodipicolinate reductase: dapB (SAR11_0366).
* 2,3,4,5-Tetrahydrodipicolinate <=> (2S,4S)-4-Hydroxy-2,3,4,5-tetrahydrodipicolinate. 2,3,4,5-Tetrahydrodipicolinate + NADP+ + H2O <=> (2S,4S)-4-Hydroxy-2,3,4,5-tetrahydrodipicolinate + NADPH + H+ (R04199, EC 1.17.1.8). Catalysed by 4-hydroxy-tetrahydrodipicolinate reductase: dapB.
* 2,3,4,5-Tetrahydrodipicolinate <=> N-Succinyl-2-L-amino-6-oxoheptanedioate. Succinyl-CoA + 2,3,4,5-Tetrahydrodipicolinate + H2O <=> CoA + N-Succinyl-2-L-amino-6-oxoheptanedioate (R04365, EC 2.3.1.117). Catalysed by 2,3,4,5-tetrahydropyridine-2,6-dicarboxylate N-succinyltransferase: dapD (SAR11_0463).
* N-Succinyl-LL-2,6-diaminoheptanedioate <=> N-Succinyl-2-L-amino-6-oxoheptanedioate. N-Succinyl-LL-2,6-diaminoheptanedioate + 2-Oxoglutarate <=> N-Succinyl-2-L-amino-6-oxoheptanedioate + L-Glutamate (R04475, EC 2.6.1.17). Catalysed by acetylornithine/N-succinyldiaminopimelate aminotransferase: argD (SAR11_0502).
* Chloroacetaldehyde <=> Chloroacetic acid. Chloroacetaldehyde + NAD+ + H2O <=> Chloroacetic acid + NADH + H+ (R05286, EC 1.2.1.3). Catalysed by aldehyde dehydrogenase (NAD+): SAR11_0862, SAR11_1328.
* Chloroacetic acid <=> Glycolate. Chloroacetic acid + H2O <=> Glycolate + Hydrochloric acid (R05287, EC 3.8.1.2). Catalysed by 2-haloacid dehalogenase: dhlB (SAR11_0137).
* trans-3-Chloro-2-propene-1-ol <=> trans-3-Chloroallyl aldehyde. trans-3-Chloro-2-propene-1-ol + NAD+ <=> trans-3-Chloroallyl aldehyde + NADH + H+ (R05233, EC 1.1.1.1). Catalysed by S-(hydroxymethyl)glutathione dehydrogenase / alcohol dehydrogenase: SAR11_0529.
* trans-3-Chloroallyl aldehyde <=> trans-3-Chloroacrylic acid. trans-3-Chloroallyl aldehyde + H2O <=> trans-3-Chloroacrylic acid + 2 H+ (R05237, EC 1.2.1.3). Catalysed by aldehyde dehydrogenase (NAD+): SAR11_0862, SAR11_1328.
* cis-3-Chloro-2-propene-1-ol <=> cis-3-Chloroallyl aldehyde. cis-3-Chloro-2-propene-1-ol + NAD+ <=> cis-3-Chloroallyl aldehyde + NADH + H+ (R05234, EC 1.1.1.1). Catalysed by S-(hydroxymethyl)glutathione dehydrogenase / alcohol dehydrogenase: SAR11_0529.
* cis-3-Chloroallyl aldehyde <=> cis-3-Chloroacrylic acid. cis-3-Chloroallyl aldehyde + H2O <=> cis-3-Chloroacrylic acid + 2 H+ (R05238, EC 1.2.1.3). Catalysed by aldehyde dehydrogenase (NAD+): SAR11_0862, SAR11_1328.
* Trimethylamine N-oxide <=> Trimethylamine. Trimethylamine + NADPH + H+ + Oxygen <=> Trimethylamine N-oxide + NADP+ + H2O (R05623, EC 1.14.13.148). Catalysed by trimethylamine monooxygenase: SAR11_1296.
* 1-Hydroxymethylnaphthalene <=> 1-Naphthaldehyde. 1-Hydroxymethylnaphthalene + NAD+ <=> 1-Naphthaldehyde + NADH + H+ (R06917, EC 1.1.1.1). Catalysed by S-(hydroxymethyl)glutathione dehydrogenase / alcohol dehydrogenase: SAR11_0529.
* (2-Naphthyl)methanol <=> 2-Naphthaldehyde. (2-Naphthyl)methanol + NAD+ <=> 2-Naphthaldehyde + NADH + H+ (R06927, EC 1.1.1.1). Catalysed by S-(hydroxymethyl)glutathione dehydrogenase / alcohol dehydrogenase: SAR11_0529.

[Other genes on the map]
* fdxB (SAR11_0626): ferredoxin, 2Fe-2S [K04755]

[Modules complete in this genome]
* Pentose phosphate pathway, non-oxidative phase, fructose-6P => ribose-5P (M00007)
* CAM (Crassulacean acid metabolism), dark (M00168)
* CAM (Crassulacean acid metabolism), light (M00169)
* Methylcitrate cycle (M00982)

[Related pathways]
* Glycolysis / Gluconeogenesis; Citrate cycle (TCA cycle); Pentose phosphate pathway; Fructose and mannose metabolism; Ascorbate and aldarate metabolism; Purine metabolism; Glycine, serine and threonine metabolism; Lysine biosynthesis; Lysine degradation; Tyrosine metabolism; Phenylalanine metabolism; Benzoate degradation; Inositol phosphate metabolism; Pyruvate metabolism; Chloroalkane and chloroalkene degradation; Naphthalene degradation; Glyoxylate and dicarboxylate metabolism; Methane metabolism; Carbon fixation by Calvin cycle; Other carbon fixation pathways; Vitamin B6 metabolism; Nicotinate and nicotinamide metabolism; Nitrogen metabolism; Sulfur metabolism
